One subsystem of AGORA2 Escherichia coli O104 H4 str H112180280, a genome-scale metabolic model of Escherichia coli O104 H4 str H112180280, version 2.01: 44 reactions and 65 genes.

1. 1-Pyrroline-4-hydroxy-2-carboxylate aminohydrolase (decyclizing), EC 3.5.4.22
   1-Pyrroline-4-hydroxy-2-carboxylate + H2O + H+ <=> 2,5-Dioxopentanoate + Ammonium  (cytosol)
   Genes: GQU_RS0203710

2. 5-deoxyadenosine nuclosidase
   5-Deoxyadenosine + H2O => 5-deoxyribose + Adenine  (cytosol)

3. Trans-aconitate methyltransferase, EC 2.1.1.144
   trans-Aconitate + S-Adenosyl-L-methionine => E-3-carboxy-2-pentenedioate 6-methyl ester + S-Adenosyl-L-homocysteine  (cytosol)
   Genes: GQU_RS0210435 or WP_001286556.1

4. S-Adenosyl-L-methionine:[myelin-basic-protein]-arginine N-omega methyltransferase
   S-Adenosyl-L-methionine + [Myeline basic protein] L-arginine <=> S-Adenosyl-L-homocysteine + H+ + [Myeline basic protein] N(omega)-methyl-L-arginine  (cytosol)
   Genes: WP_000096011.1

5. acetylornithine transaminase, EC 2.6.1.11
   N(2)-acetyl-L-ornithine + 2-Oxoglutarate <=> 2-acetamido-5-oxopentanoate + L-glutamate  (cytosol)
   Genes: 1042804.3.4779_7.peg

6. glutamate 5-kinase, EC 2.7.2.11
   ATP + L-glutamate => ADP + L-Glutamate 5-phosphate  (cytosol)
   Genes: 1042804.3.3925.peg

7. Glutamate-5-semialdehyde dehydrogenase, reversible, EC 1.2.1.41
   L-Glutamate 5-phosphate + H+ + NADPH <=> L-Glutamate 5-semialdehyde + NADP+ + phosphate  (cytosol)
   Genes: 1042804.3.3924.peg

8. ornithine transacetylase, EC 2.3.1.35
   N(2)-acetyl-L-ornithine + L-glutamate <=> N-acetyl-L-glutamate(2-) + Ornithine  (cytosol)
   Genes: 1042804.3.4780.peg

9. acetylglutamate kinase, EC 2.7.2.8
   N-acetyl-L-glutamate(2-) + ATP => N-acetyl-L-gamma-glutamyl phosphate(3-) + ADP  (cytosol)
   Genes: (WP_001295507.1 or GQU_RS0224655) or (WP_001295507.1 or GQU_RS0224655)

10. L-Arginine:glycine amidinotransferase
   4-Aminobutanoate + L-arginine <=> 4-Guanidinobutanoate + Ornithine  (cytosol)
   Genes: GQU_RS0216215 or GQU_RS0224595 or GQU_RS0201645 or GQU_RS0205970 or WP_000130189.1

11. 4-Guanidinobutanoate amidinohydrolase
   4-Guanidinobutanoate + H2O <=> 4-Aminobutanoate + Urea  (cytosol)
   Genes: WP_001295686.1 or GQU_RS0203365

12. Adenosylmethionine Decarboxylase, EC 4.1.1.50
   S-Adenosyl-L-methionine + H+ => S-Adenosylmethioninamine + CO2  (cytosol)
   Genes: GQU_RS0202175

13. allophanate hydrolase, EC 3.5.1.54
   Allophanate + H2O + 3 H+ => 2 CO2 + 2 Ammonium  (cytosol)
   Genes: GQU_RS0205090 and GQU_RS0205085

14. amidase, EC 3.5.1.4
   4-Guanidinobutanamide + H2O => 4-Guanidinobutanoate + Ammonium  (cytosol)
   Genes: GQU_RS0202785

15. amidase, EC 3.5.1.4
   H2O + 2-Phenylacetamide => Ammonium + phenylacetate  (cytosol)
   Genes: GQU_RS0202785

16. amidase, EC 3.5.1.4
   Acetamide + H2O => Acetate + Ammonium  (cytosol)
   Genes: GQU_RS0202785

17. amidase, EC 3.5.1.4
   Acrylamide + H2O => acrylate + Ammonium  (cytosol)
   Genes: GQU_RS0202785

18. arginine decarboxylase, EC 4.1.1.19
   L-arginine + H+ => agmatinium(2+) + CO2  (cytosol)
   Genes: GQU_RS0225465 or GQU_RS0218610 or (WP_000978647.1 or WP_001295380.1)

19. agmatinase, EC 3.5.3.11
   agmatinium(2+) + H2O => Putrescine + Urea  (cytosol)
   Genes: WP_000105559.1 or GQU_RS0218600

20. Spermidine:putrescine 4-aminobutyltransferase
   Putrescine + Spermidine <=> trimethylenediaminium + Homospermidine  (cytosol)
   Genes: WP_001297633.1 or GQU_RS0224555

21. Putrescine:putrescine 4-aminobutyltransferase (ammonia-forming)
   2 Putrescine <=> Homospermidine + Ammonium  (cytosol)
   Genes: WP_001297633.1 or GQU_RS0224555

22. Putrescine Transaminase, EC 2.6.1.29
   2-Oxoglutarate + Putrescine => 4-Aminobutanal + L-glutamate  (cytosol)
   Genes: WP_001297164.1 or GQU_RS0219740

23. Arginine racemase
   L-arginine <=> D-arginine  (cytosol)
   Genes: GQU_RS0215520 or GQU_RS0224050

24. Arginine succinyltransferase, EC 2.3.1.109
   L-arginine + Succinyl-CoA => CoA + H+ + N2-Succinyl-L-arginine  (cytosol)
   Genes: WP_000989416.1 or GQU_RS0212120

25. Succinylarginine dihydrolase, EC 2.6.1.69
   2 H2O + 2 H+ + N2-Succinyl-L-arginine => CO2 + 2 Ammonium + N2-Succinyl-L-ornithine  (cytosol)
   Genes: GQU_RS0212110 or WP_000995007.1

26. Succinylornithine transaminase, EC 2.6.1.81
   2-Oxoglutarate + N2-Succinyl-L-ornithine => L-glutamate + N2-Succinyl-L-glutamate 5-semialdehyde  (cytosol)
   Genes: GQU_RS0212125

27. Succinylglutamic semialdehyde dehydrogenase, EC 1.2.1.71
   H2O + NAD+ + N2-Succinyl-L-glutamate 5-semialdehyde => 2 H+ + NADH + N2-Succinyl-L-glutamate  (cytosol)
   Genes: GQU_RS0212115

28. Succinylglutamate desuccinylase, EC 3.5.1.96
   H2O + N2-Succinyl-L-glutamate => L-glutamate + Succinate  (cytosol)
   Genes: (GQU_RS0212105 or WP_000368485.1) or (GQU_RS0212105 or WP_000368485.1)

29. Carbamate kinase
   ATP + CO2 + Ammonium => ADP + Carbamoyl phosphate + 2 H+  (cytosol)
   Genes: GQU_RS0203275 or WP_000855388.1 or WP_000661649.1 or GQU_RS0204250

30. N-acetylornithine carbamoyltransferase, EC 2.1.3.9
   N(2)-acetyl-L-ornithine + Carbamoyl phosphate => N-Acetyl-L-citrulline + phosphate  (cytosol)
   Genes: GQU_RS0216220 or WP_000087298.1 or GQU_RS0218590 or WP_000098614.1

31. Creatinine iminohydrolase
   creatinine + H2O + H+ <=> N-Methylhydantoin + Ammonium  (cytosol)
   Genes: WP_001176295.1 or GQU_RS0209375

32. L-Erythro-4-Hydroxyglutamate:2-Oxoglutarate Aminotransferase, EC 2.6.1.1
   2-Oxoglutarate + erythro-4-hydroxy-L-glutamate(1-) => 4-hydroxy-2-oxoglutarate(2-) + L-glutamate  (cytosol)
   Genes: WP_000462687.1 or GQU_RS0206495

33. 2-dehydro-3-deoxy-phosphogluconate aldolase, EC 4.1.2.14
   4-hydroxy-2-oxoglutarate(2-) <=> glyoxylate + Pyruvate  (cytosol)
   Genes: (GQU_RS0212645 and GQU_RS0212645) or GQU_RS0212645

34. gamma-glutamyl-gamma aminobutyric acid dehydrogenase, EC 1.2.1.-
   gamma-glutamyl-gamma-butyraldehyde + H2O + NADP+ <=> gamma-glutamyl-gamma aminobutyric acid + 2 H+ + NADPH  (cytosol)
   Genes: GQU_RS0209505 or (WP_001289162.1 or GQU_RS0221475 or WP_000799956.1)

35. Gamma-glutamyl-gamma aminobutyric acid dehydrogenase, NAD, EC 1.2.1.-
   gamma-glutamyl-gamma-butyraldehyde + H2O + NAD+ <=> gamma-glutamyl-gamma aminobutyric acid + 2 H+ + NADH  (cytosol)
   Genes: GQU_RS0209505 or (WP_001289162.1 or GQU_RS0221475 or WP_000799956.1)

36. methylthioadenosine nucleosidase, EC 3.2.2.16
   5-Methylthioadenosine + H2O => 5-Methylthio-D-ribose + Adenine  (cytosol)
   Genes: GQU_RS0202370 and GQU_RS0202370

37. L-ProlineNADP+ 5-oxidoreductase, EC 1.5.1.2
   NADP+ + L-proline <=> 1-Pyrroline-5-carboxylate + 2 H+ + NADPH  (cytosol)
   Genes: WP_001295331.1 or GQU_RS0203575

38. L-ProlineNAD+ 5-Oxidoreductase, EC 1.5.1.2, 1.5.99.8
   NAD+ + L-proline => 1-Pyrroline-5-carboxylate + 2 H+ + NADH  (cytosol)
   Genes: GQU_RS0203575 or WP_001295331.1

39. Proline Dehydrogenase, EC 1.5.-.-, 1.5.99.8
   FAD + L-proline => 1-Pyrroline-5-carboxylate + FADH2 + H+  (cytosol)
   Genes: GQU_RS0207415

40. Proline dehydrogenase (trans-4-Hydroxy-L-proline), EC 1.5.99.8
   trans-4-hydroxy-L-proline + FAD <=> L-1-Pyrroline-3-hydroxy-5-carboxylate + FADH2 + H+  (cytosol)
   Genes: GQU_RS0207415

41. Glutathionylspermidine amidase, EC 3.5.1.78
   Glutathionylspermidine + H2O => Reduced glutathione + Spermidine  (cytosol)
   Genes: GQU_RS0219350

42. Glutathionylspermidine synthetase, EC 6.3.1.8
   ATP + Reduced glutathione + Spermidine => ADP + Glutathionylspermidine + H+ + phosphate  (cytosol)
   Genes: GQU_RS0219350

43. Spermidine acetyltransferase, EC 2.3.1.57
   Acetyl-CoA + Spermidine => N(1)-acetylspermidinium(2+) + CoA + H+  (cytosol)
   Genes: WP_001138584.1 or GQU_RS0210625

44. Spermidine acetyltransferase (N8), EC 2.3.1.57, 2.6.1.29
   Acetyl-CoA + Spermidine => CoA + H+ + N(8)-acetylspermidinium(2+)  (cytosol)
   Genes: WP_001138584.1 or GQU_RS0210625

Genes: GQU_RS0203710, WP_001295686.1, GQU_RS0203365, WP_001295507.1, GQU_RS0224655, GQU_RS0216220, WP_000087298.1, GQU_RS0218590, WP_000098614.1, GQU_RS0210435, WP_001286556.1, 1042804.3.4779_7.peg, GQU_RS0202175, WP_000105559.1, GQU_RS0218600, GQU_RS0205090, GQU_RS0205085, GQU_RS0202785, GQU_RS0216215, GQU_RS0224595, GQU_RS0201645, GQU_RS0205970, WP_000130189.1, GQU_RS0225465, GQU_RS0218610, WP_000978647.1, WP_001295380.1, GQU_RS0215520, GQU_RS0224050, WP_000989416.1, GQU_RS0212120, GQU_RS0203275, WP_000855388.1, WP_000661649.1, GQU_RS0204250, WP_001176295.1, GQU_RS0209375, GQU_RS0212645, WP_000462687.1, GQU_RS0206495, 1042804.3.3924.peg, GQU_RS0209505, WP_001289162.1, GQU_RS0221475, WP_000799956.1, 1042804.3.3925.peg, GQU_RS0219350, WP_000096011.1, GQU_RS0202370, 1042804.3.4780.peg, WP_001295331.1, GQU_RS0203575, GQU_RS0207415, WP_001297633.1, GQU_RS0224555, WP_001297164.1, GQU_RS0219740, GQU_RS0212110, WP_000995007.1, GQU_RS0212105, WP_000368485.1, GQU_RS0212115, GQU_RS0212125, WP_001138584.1, GQU_RS0210625

Subsystem: Arginine and proline metabolism